C5-branched dibasic acid metabolism in Homo sapiens
Subsystem of EC_HMR (SysBioChalmers/EnzymeConstrained_humanModels), a genome-scale metabolic model of Homo sapiens. It holds 6 reactions.
The model file names no subsystems; reactions are grouped by the subsystem or pathway that their identifiers have in BiGG, VMH, KEGG or MetaCyc, so a group may be only a fragment of its pathway.

- (3S)-citramalyl-CoA => H2O + itaconyl-CoA in the mitochondria. HMR_8664, no gene assigned.
- H2O + itaconyl-CoA => (3S)-citramalyl-CoA in the mitochondria. (reversible), no gene assigned.
- (3S)-citramalyl-CoA => H2O + mesaconyl-CoA in the mitochondria. HMR_8665, no gene assigned.
- H2O + mesaconyl-CoA => acetyl-CoA + pyruvate in the mitochondria. HMR_8669, no gene assigned.
- H2O + mesaconyl-CoA => (3S)-citramalyl-CoA in the mitochondria. (reversible), no gene assigned.
- (3S)-citramalyl-CoA => acetyl-CoA + pyruvate in the mitochondria. HMR_8666, no gene assigned.